fatty acid synthesis in Arabidopsis thaliana
Subsystem of Model Exported from COBRA Toolbox (emilpaulitz/PCM), a genome-scale metabolic model of Arabidopsis thaliana. It holds 39 reactions and 20 genes.

1. A-CoA carboxylase, EC 6.4.1.2
   Adenosine 5-triphosphate + [FA0705] CoA 2:0 [Acetyl coenzyme A] + Bicarbonate → Adenosine 5-diphosphate + Orthophosphate + H+, proton + [FA0705] CoA 3:1;O2 [Malonyl-Coenzyme A]  (chloroplast)
   Genes: (accD and CAC3 and BCCP2 and CAC2) or (accD and CAC3 and CAC1 and CAC2)

2. enoyl-(acyl carrier protein) reductase, EC 1.3.1.9
   NADH + H+, proton + [FA0706] 4:1(2E)-acp [But-2-enoyl-(acyl-carrier-protein)] → NAD+ + [FA0706] 4:0-acp [Butyryl-(acyl-carrier-protein)]  (chloroplast)
   Genes: EPI10_017252

3. ketoacyl-(ACP) synthase I, EC 2.3.1.41
   H+, proton + Malonyl-acyl-carrier-protein + [FA0706] 4:0-acp [Butyryl-(acyl-carrier-protein)] → CO2, carbon dioxide + holo-[acyl-carrier-protein] + [FA0706] 6:1;O-acp [3-Oxohexanoyl-(acyl-carrier-protein)]  (chloroplast)
   Genes: EPI10_015991 or EPI10_018595 or lcl_SMMG02000012.1_prot_KAA3455588.1_1374
   Evidence: PMID 21081696

4. malonyl-CoA:[acyl-carrier-protein] S-malonyltransferase, EC 2.3.1.39, 2.3.1.85, 2.3.1.86, 2.3.1.-
   [FA0705] CoA 3:1;O2 [Malonyl-Coenzyme A] + holo-[acyl-carrier-protein] ⇌ CoA + Malonyl-acyl-carrier-protein  (chloroplast)
   Genes: lcl_SMMG02000011.1_prot_KAA3456582.1_1118

5. ketoacyl-(ACP) synthase I, EC 2.3.1.41
   H+, proton + Malonyl-acyl-carrier-protein + [FA0706] 6:0-acp [Hexanoyl-(acyl-carrier-protein)] → CO2, carbon dioxide + holo-[acyl-carrier-protein] + [FA0706] 8:1;O-acp [3-Oxooctanoyl-(acyl-carrier-protein)]  (chloroplast)
   Genes: EPI10_015991 or EPI10_018595 or lcl_SMMG02000012.1_prot_KAA3455588.1_1374
   Evidence: PMID 21081696

6. decanoyl-[acyl-carrier protein] hydrolase, EC 3.1.2.21
   H2O, water + [FA0706] 10:0-acp [Decanoyl-(acyl-carrier-protein)] ⇌ H+, proton + holo-[acyl-carrier-protein] + Decanoic acid  (chloroplast)
   Genes: Q39473

7. enoyl-(acyl carrier protein) reductase, EC 1.3.1.9
   NADH + H+, proton + [FA0706] 6:1(2E)-acp [trans-Hex-2-enoyl-(acyl-carrier-protein)] → NAD+ + [FA0706] 6:0-acp [Hexanoyl-(acyl-carrier-protein)]  (chloroplast)
   Genes: EPI10_017252

8. enoyl-(acyl carrier protein) reductase, EC 1.3.1.9
   NADH + H+, proton + [FA0706] 8:1(2E)-acp [trans-Oct-2-enoyl-(acyl-carrier-protein)] → NAD+ + [FA0706] 8:0-acp [Octanoyl-(acyl-carrier-protein)]  (chloroplast)
   Genes: EPI10_017252

9. ketoacyl-(ACP) synthase I, EC 2.3.1.41
   H+, proton + Malonyl-acyl-carrier-protein + [FA0706] 8:0-acp [Octanoyl-(acyl-carrier-protein)] → CO2, carbon dioxide + holo-[acyl-carrier-protein] + [FA0706] 10:1;O-acp [3-Oxodecanoyl-(acyl-carrier-protein)]  (chloroplast)
   Genes: EPI10_015991 or EPI10_018595 or lcl_SMMG02000012.1_prot_KAA3455588.1_1374
   Evidence: PMID 21081696

10. dodecanoyl-[acyl-carrier-protein] hydrolase, EC 3.1.2.21
   H2O, water + [FA0706] 12:0-acp [Lauroyl-(acyl-carrier-protein)] ⇌ H+, proton + holo-[acyl-carrier-protein] + Dodecanoic acid  (chloroplast)
   Genes: FaTA or AT4G13050

11. enoyl-(acyl carrier protein) reductase, EC 1.3.1.9
   NADH + H+, proton + [FA0706] 10:1(2E)-acp [10:1(2E)-acp [trans-Dec-2-enoyl-(acyl-carrier-protein)]] → NAD+ + [FA0706] 10:0-acp [Decanoyl-(acyl-carrier-protein)]  (chloroplast)
   Genes: EPI10_017252

12. ketoacyl-(ACP) synthase I, EC 2.3.1.41
   H+, proton + Malonyl-acyl-carrier-protein + [FA0706] 10:0-acp [Decanoyl-(acyl-carrier-protein)] → CO2, carbon dioxide + holo-[acyl-carrier-protein] + [FA0706] 12:1;O-acp [3-Oxododecanoyl-(acyl-carrier-protein)]  (chloroplast)
   Genes: EPI10_015991 or EPI10_018595 or lcl_SMMG02000012.1_prot_KAA3455588.1_1374
   Evidence: PMID 21081696

13. octanoyl-[acyl-carrier protein] hydrolase, EC 3.1.2.21
   H2O, water + [FA0706] 8:0-acp [Octanoyl-(acyl-carrier-protein)] ⇌ holo-[acyl-carrier-protein] + Octanoic acid  (chloroplast)
   Genes: Q39473

14. 3-oxoacyl-(acyl-carrier-protein) reductase, EC 1.1.1.100
   NADPH + H+, proton + [FA0706] 12:1;O-acp [3-Oxododecanoyl-(acyl-carrier-protein)] → NADP+ + [FA0706] 12:0;O-acp [(R)-3-Hydroxydodecanoyl-(acyl-carrier-protein)]  (chloroplast)

15. 3-hydroxyacyl-(acyl-carrier-protein) dehydratase, EC 4.2.1.59
   [FA0706] 12:0;O-acp [(R)-3-Hydroxydodecanoyl-(acyl-carrier-protein)] → H2O, water + [FA0706] 12:1(2E)-acp [trans-Dodec-2-enoyl-(acyl-carrier-protein)]  (chloroplast)
   Evidence: PMID 19101548

16. tetradecanoyl-[acyl-carrier protein] hydrolase, EC 3.1.2.14
   H2O, water + [FA0706] 14:0-acp [Tetradecanoyl-(acyl-carrier-protein)] → holo-[acyl-carrier-protein] + Tetradecanoic acid  (chloroplast)
   Genes: FaTA or AT4G13050
   Note: Imported from aragem model, gpr from Uniprot

17. enoyl-(acyl carrier protein) reductase, EC 1.3.1.9
   NADH + H+, proton + [FA0706] 12:1(2E)-acp [trans-Dodec-2-enoyl-(acyl-carrier-protein)] → NAD+ + [FA0706] 12:0-acp [Lauroyl-(acyl-carrier-protein)]  (chloroplast)
   Genes: EPI10_017252

18. ketoacyl-(ACP) synthase I, EC 2.3.1.41
   H+, proton + Malonyl-acyl-carrier-protein + [FA0706] 12:0-acp [Lauroyl-(acyl-carrier-protein)] → CO2, carbon dioxide + holo-[acyl-carrier-protein] + [FA0706] 14:1;O-acp [3-Oxotetradecanoyl-(acyl-carrier-protein)]  (chloroplast)
   Genes: EPI10_015991 or EPI10_018595 or lcl_SMMG02000012.1_prot_KAA3455588.1_1374
   Evidence: PMID 21081696

19. 3-oxoacyl-(acyl-carrier-protein) reductase, EC 1.1.1.100
   NADPH + H+, proton + [FA0706] 14:1;O-acp [3-Oxotetradecanoyl-(acyl-carrier-protein)] → NADP+ + [FA0706] 14:0;O-acp [(3R)-3-Hydroxytetradecanoyl-(acyl-carrier-protein)]  (chloroplast)

20. 3-hydroxyacyl-(acyl-carrier-protein) dehydratase, EC 4.2.1.59
   [FA0706] 14:0;O-acp [(3R)-3-Hydroxytetradecanoyl-(acyl-carrier-protein)] → H2O, water + [FA0706] 14:1(2E)-acp [trans-Tetradec-2-enoyl-(acyl-carrier-protein)]  (chloroplast)
   Evidence: PMID 19101548

21. enoyl-(acyl carrier protein) reductase, EC 1.3.1.9
   NADH + H+, proton + [FA0706] 14:1(2E)-acp [trans-Tetradec-2-enoyl-(acyl-carrier-protein)] → NAD+ + [FA0706] 14:0-acp [Tetradecanoyl-(acyl-carrier-protein)]  (chloroplast)
   Genes: EPI10_017252

22. ketoacyl-(ACP) synthase I, EC 2.3.1.41
   H+, proton + Malonyl-acyl-carrier-protein + [FA0706] 14:0-acp [Tetradecanoyl-(acyl-carrier-protein)] → CO2, carbon dioxide + holo-[acyl-carrier-protein] + [FA0706] 16:1;O-acp [3-Oxohexadecanoyl-(acyl-carrier-protein)]  (chloroplast)
   Genes: EPI10_015991 or EPI10_018595 or lcl_SMMG02000012.1_prot_KAA3455588.1_1374
   Evidence: PMID 21081696

23. 3-oxoacyl-(acyl-carrier-protein) reductase, EC 1.1.1.100
   NADPH + H+, proton + [FA0706] 16:1;O-acp [3-Oxohexadecanoyl-(acyl-carrier-protein)] → NADP+ + [FA0706] 16:0;O-acp [(3R)-3-Hydroxypalmitoyl-(acyl-carrier-protein)]  (chloroplast)

24. 3-hydroxyacyl-(acyl-carrier-protein) dehydratase, EC 4.2.1.59
   [FA0706] 16:0;O-acp [(3R)-3-Hydroxypalmitoyl-(acyl-carrier-protein)] → H2O, water + [FA0706] 16:1(2E)-acp [trans-Hexadec-2-enoyl-(acyl-carrier-protein)]  (chloroplast)
   Evidence: PMID 19101548

25. enoyl-(acyl carrier protein) reductase, EC 1.3.1.9
   NADH + H+, proton + [FA0706] 16:1(2E)-acp [trans-Hexadec-2-enoyl-(acyl-carrier-protein)] → NAD+ + [FA0706] 16:0-acp [Hexadecanoyl-[acyl-carrier-protein]]  (chloroplast)
   Genes: EPI10_017252

26. ketoacyl-(ACP) synthase II, EC 2.3.1.179
   H+, proton + Malonyl-acyl-carrier-protein + [FA0706] 16:0-acp [Hexadecanoyl-[acyl-carrier-protein]] → CO2, carbon dioxide + holo-[acyl-carrier-protein] + [FA0706] 18:1;O-acp [3-Oxostearoyl-(acyl-carrier-protein)]  (chloroplast)
   Genes: lcl_SMMG02000006.1_prot_KAA3468261.1_65

27. 3-oxoacyl-(acyl-carrier-protein) reductase, EC 1.1.1.100
   NADPH + H+, proton + [FA0706] 18:1;O-acp [3-Oxostearoyl-(acyl-carrier-protein)] → NADP+ + [FA0706] 18:0;O-acp [(R)-3-Hydroxyoctadecanoyl-(acyl-carrier-protein)]  (chloroplast)

28. 3-hydroxyacyl-(acyl-carrier-protein) dehydratase, EC 4.2.1.59
   [FA0706] 18:0;O-acp [(R)-3-Hydroxyoctadecanoyl-(acyl-carrier-protein)] → H2O, water + [FA0706] 18:1(2E)-acp [trans-Octadec-2-enoyl-(acyl-carrier-protein)]  (chloroplast)
   Evidence: PMID 19101548

29. enoyl-(acyl carrier protein) reductase, EC 1.3.1.9
   NADH + H+, proton + [FA0706] 18:1(2E)-acp [trans-Octadec-2-enoyl-(acyl-carrier-protein)] → NAD+ + [FA0706] 18:0-acp [Stearoyl-(acyl-carrier-protein)]  (chloroplast)
   Genes: EPI10_017252

30. stearoyl-(acyl-carrier-protein) 9-desaturase, EC 1.14.19.2
   O2, oxygen + 2 H+, proton + 2 Reduced ferredoxin + [FA0706] 18:0-acp [Stearoyl-(acyl-carrier-protein)] → 2 H2O, water + 2 Oxidized ferredoxin + [FA0706] 18:1(9Z)-acp [Oleoyl-(acyl-carrier-protein)]  (chloroplast)
   Genes: EPI10_006385 or EPI10_009235 or EPI10_009237 or EPI10_020557 or lcl_SMMG02000003.1_prot_KAA3480097.1_1489
   Evidence: PMID 17072561

31. 3-oxoacyl-(acyl-carrier-protein) reductase, EC 1.1.1.100
   NADPH + H+, proton + [FA0706] 4:0-acp [Acetoacetyl-(acyl-carrier-protein)] → NADP+ + [FA0706] 4:0;3OH-acp [(3R)-3-Hydroxybutanoyl-(acyl-carrier-protein)]  (chloroplast)

32. 3-hydroxyacyl-(acyl-carrier-protein) dehydratase, EC 4.2.1.59
   [FA0706] 4:0;3OH-acp [(3R)-3-Hydroxybutanoyl-(acyl-carrier-protein)] → H2O, water + [FA0706] 4:1(2E)-acp [But-2-enoyl-(acyl-carrier-protein)]  (chloroplast)
   Evidence: PMID 19101548

33. 3-oxoacyl-(acyl-carrier-protein) reductase, EC 1.1.1.100
   NADPH + H+, proton + [FA0706] 6:1;O-acp [3-Oxohexanoyl-(acyl-carrier-protein)] → NADP+ + [FA0706] 6:0;O-acp [(R)-3-Hydroxyhexanoyl-(acyl-carrier-protein)]  (chloroplast)

34. 3-hydroxyacyl-(acyl-carrier-protein) dehydratase, EC 4.2.1.59
   [FA0706] 6:0;O-acp [(R)-3-Hydroxyhexanoyl-(acyl-carrier-protein)] → H2O, water + [FA0706] 6:1(2E)-acp [trans-Hex-2-enoyl-(acyl-carrier-protein)]  (chloroplast)
   Evidence: PMID 19101548

35. 3-oxoacyl-(acyl-carrier-protein) reductase, EC 1.1.1.100
   NADPH + H+, proton + [FA0706] 8:1;O-acp [3-Oxooctanoyl-(acyl-carrier-protein)] → NADP+ + [FA0706] 8:1;O-acp [(3R)-3-Hydroxyoctanoyl-(acyl-carrier-protein)]  (chloroplast)

36. 3-hydroxyacyl-(acyl-carrier-protein) dehydratase, EC 4.2.1.59
   [FA0706] 8:1;O-acp [(3R)-3-Hydroxyoctanoyl-(acyl-carrier-protein)] → H2O, water + [FA0706] 8:1(2E)-acp [trans-Oct-2-enoyl-(acyl-carrier-protein)]  (chloroplast)
   Evidence: PMID 19101548

37. 3-oxoacyl-(acyl-carrier-protein) reductase, EC 1.1.1.100
   NADPH + H+, proton + [FA0706] 10:1;O-acp [3-Oxodecanoyl-(acyl-carrier-protein)] → NADP+ + [FA0706] 10:0;O-acp [(R)-3-Hydroxydecanoyl-(acyl-carrier-protein)]  (chloroplast)

38. 3-hydroxyacyl-(acyl-carrier-protein) dehydratase, EC 4.2.1.59
   [FA0706] 10:0;O-acp [(R)-3-Hydroxydecanoyl-(acyl-carrier-protein)] → H2O, water + [FA0706] 10:1(2E)-acp [10:1(2E)-acp [trans-Dec-2-enoyl-(acyl-carrier-protein)]]  (chloroplast)
   Evidence: PMID 19101548

39. ketoacyl-(ACP) synthase III, EC 2.3.1.180
   [FA0705] CoA 2:0 [Acetyl coenzyme A] + H+, proton + Malonyl-acyl-carrier-protein → CoA + CO2, carbon dioxide + [FA0706] 4:0-acp [Acetoacetyl-(acyl-carrier-protein)]  (chloroplast)
   Genes: EPI10_017884
   Evidence: PMID 20547590